Pantothenate and CoA biosynthesis in Porphyromonas gingivalis ATCC 33277
Subsystem of KBase model GCF_000010505.1, a genome-scale metabolic model of Porphyromonas gingivalis ATCC 33277. It holds 12 reactions and 6 genes.
The model file names no subsystems; reactions are grouped by the subsystem or pathway that their identifiers have in BiGG, VMH, KEGG or MetaCyc, so a group may be only a fragment of its pathway.

1. ATP:pantothenate 4'-phosphotransferase, EC 2.7.1.33
   ATP + PAN <-> ADP + H+ + 4-phosphopantothenate  (cytosol)
   Genes: PGN_RS07225
   KEGG R03018

2. (R)-4'-Phosphopantothenate:L-cysteine ligase, EC 6.3.2.5
   CTP + L-Cysteine + 4-phosphopantothenate -> PPi + CMP + 2 H+ + (R)-4'-Phosphopantothenoyl-L-cysteine  (cytosol)
   Genes: coaBC [PGN_RS08465]
   KEGG R04231

3. N-[(R)-4'-Phosphopantothenoyl]-L-cysteine carboxy-lyase, EC 4.1.1.36
   H+ + (R)-4'-Phosphopantothenoyl-L-cysteine -> CO2 + Phosphopantetheine  (cytosol)
   Genes: coaBC [PGN_RS08465]
   KEGG R03269

4. ATP:pantetheine-4'-phosphate adenylyltransferase, EC 2.7.7.3
   ATP + Phosphopantetheine <-> PPi + Dephospho-CoA  (cytosol)
   Genes: coaD [PGN_RS07595]
   KEGG R03035

5. ATP:dephospho-CoA 3'-phosphotransferase, EC 2.7.1.24
   ATP + Dephospho-CoA -> ADP + CoA + H+  (cytosol)
   Genes: coaE [PGN_RS07090]
   KEGG R00130

6. (R)-4'-Phosphopantothenate:L-cysteine ligase, EC 6.3.2.5, 6.3.2.51
   ATP + L-Cysteine + 4-phosphopantothenate -> PPi + AMP + 2 H+ + (R)-4'-Phosphopantothenoyl-L-cysteine  (cytosol)
   Genes: coaBC [PGN_RS08465]
   KEGG R04230

7. (R)-Pantoate:NADP+ 2-oxidoreductase, EC 1.1.1.169
   NADP + Pantoate <-> NADPH + H+ + 2-Dehydropantoate  (cytosol)
   Genes: PGN_RS09825
   KEGG R02472

8. 5,10-Methylenetetrahydrofolate:3-methyl-2-oxobutanoate hydroxymethyltransferase, EC 2.1.2.11
   H2O + 3-Methyl-2-oxobutanoate + 5-10-Methylenetetrahydrofolate <-> Tetrahydrofolate + 2-Dehydropantoate  (cytosol)
   Genes: panB [PGN_RS03025]
   KEGG R01226

9. pyruvate:pyruvate acetaldehydetransferase (decarboxylating), EC 2.2.1.6
   2 Pyruvate + H+ -> CO2 + ALCTT  (cytosol)
   KEGG R00006

10. 2,3-Dihydroxy-3-methylbutanoate:NADP+ oxidoreductase (isomerizing), EC 1.1.1.86
   NADPH + H+ + ALCTT -> NADP + 2,3-Dihydroxy-isovalerate  (cytosol)
   KEGG R03051

11. 2,3-Dihydroxy-3-methylbutanoate hydro-lyase, EC 4.2.1.9
   2,3-Dihydroxy-isovalerate -> H2O + 3-Methyl-2-oxobutanoate  (cytosol)
   KEGG R01209

12. CoA:apo-[acyl-carrier-protein] pantetheinephosphotransferase, EC 2.7.8.-, 2.7.8.7
   CoA + apo-ACP -> Adenosine 3-5-bisphosphate + ACP  (cytosol)
   KEGG R01625

Genes: coaBC, coaE, coaD, PGN_RS07225, PGN_RS09825, panB